KBase model GCF_000178955.2: Synthesis and degradation of ketone bodies
Organism: Granulicella mallensis MP5ACTX8
3 reactions and 5 genes.
The model file names no subsystems; reactions are grouped by the subsystem or pathway that their identifiers have in BiGG, VMH, KEGG or MetaCyc, so a group may be only a fragment of its pathway.

reaction | equation | compartment | EC | gene rule | PMID
(R)-3-Hydroxybutanoate:NAD+ oxidoreductase | NAD + (R)-3-Hydroxybutanoate <-> NADH + H+ + Acetoacetate | cytosol | 1.1.1.30 | ACIX8_RS14625 and ACIX8_RS13415 | -
succinyl-CoA:acetoacetate CoA-transferase | Succinyl-CoA + Acetoacetate <-> Succinate + Acetoacetyl-CoA | cytosol | 2.8.3.5 | ACIX8_RS23705 or ACIX8_RS23700 | -
(S)-3-hydroxy-3-methylglutaryl-CoA acetoacetate-lyase (acetyl-CoA-forming) | HMG-CoA <-> Acetyl-CoA + Acetoacetate | cytosol | 4.1.3.4 | ACIX8_RS18950 | -